A KEGG organism pathway
Organism: Edaphobacter paludis (Prokaryotes > Bacteria > Acidobacteriota > Edaphobacter)
Derived from the reference map by orthology, which does not show that the pathway is active here.
Only part of this genome's gene assignments is listed here. (part 1 of 2)

Reaction sequence 1
1. Pyruvate <=> (S)-2-Acetolactate. (S)-2-Acetolactate + CO2 <=> 2 Pyruvate (R00226, EC 2.2.1.6). Catalysed by acetolactate synthase I/II/III large subunit: ilvB (P4G45_04180); acetolactate synthase I/III small subunit: ilvN (P4G45_04165).
2. (S)-2-Acetolactate <=> 3-Hydroxy-3-methyl-2-oxobutanoic acid (R05071, EC 1.1.1.86). Catalysed by ketol-acid reductoisomerase: ilvC (P4G45_04160).
3. 3-Hydroxy-3-methyl-2-oxobutanoic acid <=> (R)-2,3-Dihydroxy-3-methylbutanoate. (R)-2,3-Dihydroxy-3-methylbutanoate + NADP+ <=> 3-Hydroxy-3-methyl-2-oxobutanoic acid + NADPH + H+ (R04440, EC 1.1.1.86). Catalysed by ketol-acid reductoisomerase: ilvC.
* Alternative to steps 2-3: (S)-2-Acetolactate => (R)-2,3-Dihydroxy-3-methylbutanoate. (R)-2,3-Dihydroxy-3-methylbutanoate + NADP+ <=> (S)-2-Acetolactate + NADPH + H+ (R04439, EC 1.1.1.86). Catalysed by ketol-acid reductoisomerase: ilvC.
4. (R)-2,3-Dihydroxy-3-methylbutanoate <=> 3-Methyl-2-oxobutanoic acid. (R)-2,3-Dihydroxy-3-methylbutanoate <=> 3-Methyl-2-oxobutanoic acid + H2O (R04441, EC 4.2.1.9). Catalysed by dihydroxy-acid dehydratase: ilvD (P4G45_04185).
5. 3-Methyl-2-oxobutanoic acid <=> L-Valine. L-Valine + 2-Oxoglutarate <=> 3-Methyl-2-oxobutanoic acid + L-Glutamate (R01214, EC 2.6.1.42). Catalysed by branched-chain amino acid aminotransferase: P4G45_02335.
6. New starting compound: 2-Oxobutanoate <=> (S)-2-Aceto-2-hydroxybutanoate. Pyruvate + 2-Oxobutanoate <=> (S)-2-Aceto-2-hydroxybutanoate + CO2 (R08648, EC 2.2.1.6). Catalysed by acetolactate synthase I/II/III large subunit: ilvB; acetolactate synthase I/III small subunit: ilvN.
7. (S)-2-Aceto-2-hydroxybutanoate <=> (R)-3-Hydroxy-3-methyl-2-oxopentanoate (R05069, EC 1.1.1.86). Catalysed by ketol-acid reductoisomerase: ilvC.
8. (R)-3-Hydroxy-3-methyl-2-oxopentanoate <=> (R)-2,3-Dihydroxy-3-methylpentanoate. (R)-2,3-Dihydroxy-3-methylpentanoate + NADP+ <=> (R)-3-Hydroxy-3-methyl-2-oxopentanoate + NADPH + H+ (R05068, EC 1.1.1.86). Catalysed by ketol-acid reductoisomerase: ilvC.
9. (R)-2,3-Dihydroxy-3-methylpentanoate <=> (S)-3-Methyl-2-oxopentanoic acid. (R)-2,3-Dihydroxy-3-methylpentanoate <=> (S)-3-Methyl-2-oxopentanoic acid + H2O (R05070, EC 4.2.1.9). Catalysed by dihydroxy-acid dehydratase: ilvD.
10. (S)-3-Methyl-2-oxopentanoic acid <=> L-Isoleucine. L-Isoleucine + 2-Oxoglutarate <=> (S)-3-Methyl-2-oxopentanoic acid + L-Glutamate (R02199, EC 2.6.1.42). Catalysed by branched-chain amino acid aminotransferase: P4G45_02335.

Reaction sequence 2
1. D-Glucose 1-phosphate <=> ADP-glucose. ATP + D-Glucose 1-phosphate <=> Diphosphate + ADP-glucose (R00948, EC 2.7.7.27). Catalysed by glucose-1-phosphate adenylyltransferase: glgC (P4G45_13700).
2. ADP-glucose <=> Amylose. ADP-glucose + Amylose <=> ADP + Amylose (R02421, EC 2.4.1.21). Catalysed by starch synthase: glgA (P4G45_10755).
3. Amylose <=> Starch (R02110, EC 2.4.1.18). Catalysed by 1,4-alpha-glucan branching enzyme: P4G45_04965.
4. Starch <=> Maltodextrin. Starch + n H2O <=> (n+1) Maltodextrin (R11261, EC 3.2.1.68). Catalysed by isoamylase: glgX (P4G45_05890), glgX (P4G45_10390).
5. Maltodextrin <=> 1-alpha-D-[(1->4)-alpha-D-Glucosyl](n-1)-alpha-D-glucopyranoside (R01824, EC 5.4.99.15). Catalysed by (1->4)-alpha-D-glucan 1-alpha-D-glucosylmutase: treY (P4G45_03620).
6. 1-alpha-D-[(1->4)-alpha-D-Glucosyl](n-1)-alpha-D-glucopyranoside <=> alpha,alpha-Trehalose. 1-alpha-D-[(1->4)-alpha-D-Glucosyl](n-1)-alpha-D-glucopyranoside + H2O <=> alpha,alpha-Trehalose + Maltodextrin (R11256, EC 3.2.1.141). Catalysed by maltooligosyltrehalose trehalohydrolase: treZ (P4G45_03625).

Reaction sequence 3 (genes listed for only part of it)
1. Ammonia <=> L-Glutamine. ATP + L-Glutamate + Ammonia <=> ADP + Orthophosphate + L-Glutamine (R00253, EC 6.3.1.2). Catalysed by glutamine synthetase: P4G45_05285.
2. L-Glutamine <=> Carbamoyl phosphate. 2 ATP + L-Glutamine + HCO3- + H2O <=> 2 ADP + Orthophosphate + L-Glutamate + Carbamoyl phosphate (R00575, EC 6.3.5.5). Catalysed by carbamoyl-phosphate synthase large subunit: carB (P4G45_08600); carbamoyl-phosphate synthase small subunit: carA (P4G45_08605).
3. Carbamoyl phosphate <=> L-Citrulline. Carbamoyl phosphate + L-Ornithine <=> Orthophosphate + L-Citrulline (R01398, EC 2.1.3.3). Catalysed by ornithine carbamoyltransferase: argF (P4G45_12475).
4. L-Citrulline <=> N-(L-Arginino)succinate. ATP + L-Citrulline + L-Aspartate <=> AMP + Diphosphate + N-(L-Arginino)succinate (R01954, EC 6.3.4.5). Catalysed by argininosuccinate synthase: argG (P4G45_12480).
5. N-(L-Arginino)succinate <=> L-Arginine. N-(L-Arginino)succinate <=> Fumarate + L-Arginine (R01086, EC 4.3.2.1). Catalysed by argininosuccinate lyase: argH (P4G45_12495).
6. L-Arginine <=> CO2 + Ammonia. Reaction R13308.

Reaction sequence 4
1. 3-Methyl-2-oxobutanoic acid + Acetyl-CoA <=> alpha-Isopropylmalate. alpha-Isopropylmalate + CoA <=> Acetyl-CoA + 3-Methyl-2-oxobutanoic acid + H2O (R01213, EC 2.3.3.13). Catalysed by 2-isopropylmalate synthase: P4G45_04210.
2. alpha-Isopropylmalate <=> (2R,3S)-3-Isopropylmalate. alpha-Isopropylmalate <=> 2-Isopropylmaleate + H2O (R03968, EC 4.2.1.33). Catalysed by 3-isopropylmalate/(R)-2-methylmalate dehydratase large subunit: leuC (P4G45_04195); 3-isopropylmalate/(R)-2-methylmalate dehydratase small subunit: leuD (P4G45_04190). Then: (2R,3S)-3-Isopropylmalate <=> 2-Isopropylmaleate + H2O (R04001, EC 4.2.1.33). Catalysed by 3-isopropylmalate/(R)-2-methylmalate dehydratase large subunit: leuC; 3-isopropylmalate/(R)-2-methylmalate dehydratase small subunit: leuD.
3. (2R,3S)-3-Isopropylmalate => 4-Methyl-2-oxopentanoate. (2R,3S)-3-Isopropylmalate + NAD+ <=> (2S)-2-Isopropyl-3-oxosuccinate + NADH + H+ (R04426, EC 1.1.1.85). Catalysed by 3-isopropylmalate dehydrogenase: leuB (P4G45_04205). Then: 4-Methyl-2-oxopentanoate + CO2 <=> (2S)-2-Isopropyl-3-oxosuccinate (R01652). Non-enzymatic.

Reaction sequence 5 (genes listed for only part of it)
1. D-Glucose 1-phosphate <=> dTDP-glucose. dTTP + D-Glucose 1-phosphate <=> Diphosphate + dTDP-glucose (R02328, EC 2.7.7.24). Catalysed by glucose-1-phosphate thymidylyltransferase: rfbA (P4G45_14755).
2. dTDP-glucose <=> dTDP-4-oxo-6-deoxy-D-glucose. Reaction R06513.
3. dTDP-4-oxo-6-deoxy-D-glucose <=> dTDP-4-dehydro-beta-L-rhamnose (R06514, EC 5.1.3.13). Catalysed by dTDP-4-dehydrorhamnose 3,5-epimerase: rfbC (P4G45_02605).
4. dTDP-4-dehydro-beta-L-rhamnose <=> dTDP-L-rhamnose. dTDP-L-rhamnose + NADP+ <=> dTDP-4-dehydro-beta-L-rhamnose + NADPH + H+ (R02777, EC 1.1.1.133). Catalysed by dTDP-4-dehydrorhamnose reductase: rfbD (P4G45_14750).

Reaction sequence 6 (genes listed for only part of it)
1. L-Glutamate <=> L-Glutamyl-tRNA(Glu). tRNA(Glu) + L-Glutamate + ATP <=> L-Glutamyl-tRNA(Glu) + Diphosphate + AMP (R05578, EC 6.1.1.17). Catalysed by glutamyl-tRNA synthetase: gltX (P4G45_06530).
2. L-Glutamyl-tRNA(Glu) <=> (S)-4-Amino-5-oxopentanoate. L-Glutamyl-tRNA(Glu) + NADPH + H+ <=> (S)-4-Amino-5-oxopentanoate + tRNA(Glu) + NADP+ (R04109, EC 1.2.1.70). Catalysed by glutamyl-tRNA reductase: hemA (P4G45_09980).
3. (S)-4-Amino-5-oxopentanoate <=> 5-Aminolevulinate. 5-Aminolevulinate <=> (S)-4-Amino-5-oxopentanoate (R02272, EC 5.4.3.8). Catalysed by glutamate-1-semialdehyde 2,1-aminomutase: hemL (P4G45_15255).
4. 5-Aminolevulinate <=> Porphobilinogen. 2 5-Aminolevulinate <=> Porphobilinogen + 2 H2O (R00036, EC 4.2.1.24). Catalysed by porphobilinogen synthase: hemB (P4G45_00350).
5. Porphobilinogen <=> Hydroxymethylbilane. 4 Porphobilinogen + H2O <=> Hydroxymethylbilane + 4 Ammonia (R00084, EC 2.5.1.61). Catalysed by hydroxymethylbilane synthase: hemC (P4G45_09990).
6. Hydroxymethylbilane <=> Uroporphyrinogen III. Reaction R03165.
7. Uroporphyrinogen III <=> Coproporphyrinogen III. Uroporphyrinogen III <=> Coproporphyrinogen III + 4 CO2 (R03197, EC 4.1.1.37). Catalysed by uroporphyrinogen decarboxylase: hemE (P4G45_15375).
8. Coproporphyrinogen III <=> Protoporphyrinogen IX. Reaction R03220 or R06895.
9. Protoporphyrinogen IX <=> Protoporphyrin. Protoporphyrinogen IX + 3 Oxygen <=> Protoporphyrin + 3 Hydrogen peroxide (R03222, EC 1.3.3.4). Catalysed by protoporphyrinogen/coproporphyrinogen III oxidase: hemG (P4G45_15385).
10. Protoporphyrin <=> Heme. Protoporphyrin + Fe2+ <=> Heme + 2 H+ (R00310, EC 4.98.1.1). Catalysed by protoporphyrin/coproporphyrin ferrochelatase: hemH (P4G45_15380).

Reaction sequence 7 (genes listed for only part of it)
1. 5-Phospho-alpha-D-ribose 1-diphosphate <=> 1-(5-Phospho-D-ribosyl)-ATP. 1-(5-Phospho-D-ribosyl)-ATP + Diphosphate <=> ATP + 5-Phospho-alpha-D-ribose 1-diphosphate (R01071, EC 2.4.2.17). Catalysed by ATP phosphoribosyltransferase: hisG (P4G45_13625).
2. 1-(5-Phospho-D-ribosyl)-ATP <=> Phosphoribosyl-AMP. Reaction R04035.
3. Phosphoribosyl-AMP <=> 5-(5-Phospho-D-ribosylaminoformimino)-1-(5-phosphoribosyl)-imidazole-4-carboxamide. Phosphoribosyl-AMP + H2O <=> 5-(5-Phospho-D-ribosylaminoformimino)-1-(5-phosphoribosyl)-imidazole-4-carboxamide (R04037, EC 3.5.4.19). Catalysed by phosphoribosyl-AMP cyclohydrolase: hisI (P4G45_13620).
4. 5-(5-Phospho-D-ribosylaminoformimino)-1-(5-phosphoribosyl)-imidazole-4-carboxamide <=> N-(5'-Phospho-D-1'-ribulosylformimino)-5-amino-1-(5''-phospho-D-ribosyl)-4-imidazolecarboxamide. Reaction R04640.
5. N-(5'-Phospho-D-1'-ribulosylformimino)-5-amino-1-(5''-phospho-D-ribosyl)-4-imidazolecarboxamide <=> D-erythro-1-(Imidazol-4-yl)glycerol 3-phosphate. N-(5'-Phospho-D-1'-ribulosylformimino)-5-amino-1-(5''-phospho-D-ribosyl)-4-imidazolecarboxamide + L-Glutamine <=> D-erythro-1-(Imidazol-4-yl)glycerol 3-phosphate + 1-(5'-Phosphoribosyl)-5-amino-4-imidazolecarboxamide + L-Glutamate (R04558, EC 4.3.2.10). Catalysed by imidazole glycerol-phosphate synthase subunit HisF: hisF (P4G45_13655); imidazole glycerol-phosphate synthase subunit HisH: hisH (P4G45_13645).
6. D-erythro-1-(Imidazol-4-yl)glycerol 3-phosphate <=> 3-(Imidazol-4-yl)-2-oxopropyl phosphate. D-erythro-1-(Imidazol-4-yl)glycerol 3-phosphate <=> 3-(Imidazol-4-yl)-2-oxopropyl phosphate + H2O (R03457, EC 4.2.1.19). Catalysed by imidazoleglycerol-phosphate dehydratase: hisB (P4G45_13640).
7. 3-(Imidazol-4-yl)-2-oxopropyl phosphate <=> L-Histidinol phosphate. L-Histidinol phosphate + 2-Oxoglutarate <=> 3-(Imidazol-4-yl)-2-oxopropyl phosphate + L-Glutamate (R03243, EC 2.6.1.9). Catalysed by histidinol-phosphate aminotransferase: hisC (P4G45_13635).
8. L-Histidinol phosphate <=> L-Histidinol. Reaction R03013.
9. L-Histidinol <=> L-Histidinal. L-Histidinol + NAD+ <=> L-Histidinal + NADH + H+ (R03012, EC 1.1.1.23). Catalysed by histidinol dehydrogenase: hisD (P4G45_13630).
10. L-Histidinal <=> L-Histidine. L-Histidinal + H2O + NAD+ <=> L-Histidine + NADH + H+ (R01163, EC 1.1.1.23). Catalysed by histidinol dehydrogenase: hisD.

Reaction sequence 8 (genes listed for only part of it)
1. L-Glutamyl-tRNA(Glu) <=> (S)-4-Amino-5-oxopentanoate. Reaction R04109 (hemA), as in step 2 of reaction sequence 6.
2. (S)-4-Amino-5-oxopentanoate <=> 5-Aminolevulinate. Reaction R02272 (hemL), as in step 3 of reaction sequence 6.
3. 5-Aminolevulinate <=> Porphobilinogen. Reaction R00036 (hemB), as in step 4 of reaction sequence 6.
4. Porphobilinogen <=> Hydroxymethylbilane. Reaction R00084 (hemC), as in step 5 of reaction sequence 6.
5. Hydroxymethylbilane <=> Uroporphyrinogen III. Reaction R03165.
6. Uroporphyrinogen III <=> Precorrin 2. 2 S-Adenosyl-L-methionine + Uroporphyrinogen III <=> 2 S-Adenosyl-L-homocysteine + Precorrin 2 (R03194, EC 2.1.1.107). Catalysed by uroporphyrin-III C-methyltransferase / precorrin-2 dehydrogenase / sirohydrochlorin ferrochelatase: cobA (P4G45_11785).
7. Precorrin 2 <=> Sirohydrochlorin. Precorrin 2 + NAD+ <=> Sirohydrochlorin + NADH + H+ (R03947, EC 1.3.1.76). Catalysed by uroporphyrin-III C-methyltransferase / precorrin-2 dehydrogenase / sirohydrochlorin ferrochelatase: cobA.
8. Sirohydrochlorin <=> Siroheme. Siroheme + 2 H+ <=> Fe2+ + Sirohydrochlorin (R02864, EC 4.99.1.4). Catalysed by uroporphyrin-III C-methyltransferase / precorrin-2 dehydrogenase / sirohydrochlorin ferrochelatase: cobA.

Reaction sequence 9 (genes listed for only part of it)
1. L-Aspartate <=> 4-Phospho-L-aspartate. ATP + L-Aspartate <=> ADP + 4-Phospho-L-aspartate (R00480, EC 2.7.2.4). Catalysed by aspartate kinase: lysC (P4G45_03310).
2. 4-Phospho-L-aspartate <=> L-Aspartate 4-semialdehyde. Reaction R02291.
3. L-Aspartate 4-semialdehyde <=> (2S,4S)-4-Hydroxy-2,3,4,5-tetrahydrodipicolinate. Reaction R10147.
4. (2S,4S)-4-Hydroxy-2,3,4,5-tetrahydrodipicolinate <=> 2,3,4,5-Tetrahydrodipicolinate. 2,3,4,5-Tetrahydrodipicolinate + NAD+ + H2O <=> (2S,4S)-4-Hydroxy-2,3,4,5-tetrahydrodipicolinate + NADH + H+ (R04198, EC 1.17.1.8). Catalysed by 4-hydroxy-tetrahydrodipicolinate reductase: dapB (P4G45_03305). Alternatively: 2,3,4,5-Tetrahydrodipicolinate + NADP+ + H2O <=> (2S,4S)-4-Hydroxy-2,3,4,5-tetrahydrodipicolinate + NADPH + H+ (R04199, EC 1.17.1.8). Catalysed by 4-hydroxy-tetrahydrodipicolinate reductase: dapB.
5. 2,3,4,5-Tetrahydrodipicolinate <=> LL-2,6-Diaminoheptanedioate. Reaction R07613.
6. LL-2,6-Diaminoheptanedioate <=> meso-2,6-Diaminoheptanedioate (R02735, EC 5.1.1.7). Catalysed by diaminopimelate epimerase: dapF (P4G45_13065).
7. meso-2,6-Diaminoheptanedioate <=> L-Lysine. meso-2,6-Diaminoheptanedioate <=> L-Lysine + CO2 (R00451, EC 4.1.1.20). Catalysed by diaminopimelate decarboxylase: lysA (P4G45_11255).

Reaction sequence 10 (genes listed for only part of it)
1. Phosphoenolpyruvate + D-Erythrose 4-phosphate <=> 2-Dehydro-3-deoxy-D-arabino-heptonate 7-phosphate. Phosphoenolpyruvate + D-Erythrose 4-phosphate + H2O <=> 2-Dehydro-3-deoxy-D-arabino-heptonate 7-phosphate + Orthophosphate (R01826, EC 2.5.1.54). Catalysed by 3-deoxy-7-phosphoheptulonate synthase: aroF (P4G45_01625).
2. 2-Dehydro-3-deoxy-D-arabino-heptonate 7-phosphate <=> 3-Dehydroquinate. 2-Dehydro-3-deoxy-D-arabino-heptonate 7-phosphate <=> 3-Dehydroquinate + Orthophosphate (R03083, EC 4.2.3.4). Catalysed by 3-dehydroquinate synthase: aroB (P4G45_04915).
3. 3-Dehydroquinate <=> 3-Dehydroshikimate. Reaction R03084.
4. 3-Dehydroshikimate <=> Shikimate. Shikimate + NADP+ <=> 3-Dehydroshikimate + NADPH + H+ (R02413, EC 1.1.1.25). Catalysed by shikimate dehydrogenase: aroE (P4G45_03935).
5. Shikimate <=> Shikimate 3-phosphate. Reaction R02412.
6. Shikimate 3-phosphate <=> 5-O-(1-Carboxyvinyl)-3-phosphoshikimate. Phosphoenolpyruvate + Shikimate 3-phosphate <=> Orthophosphate + 5-O-(1-Carboxyvinyl)-3-phosphoshikimate (R03460, EC 2.5.1.19). Catalysed by 3-phosphoshikimate 1-carboxyvinyltransferase: aroA (P4G45_11290).
7. 5-O-(1-Carboxyvinyl)-3-phosphoshikimate <=> Chorismate. 5-O-(1-Carboxyvinyl)-3-phosphoshikimate <=> Chorismate + Orthophosphate (R01714, EC 4.2.3.5). Catalysed by chorismate synthase: aroC (P4G45_04880).

Reaction sequence 11 (genes listed for only part of it)
1. D-Glyceraldehyde 3-phosphate + Pyruvate <=> 1-Deoxy-D-xylulose 5-phosphate. Pyruvate + D-Glyceraldehyde 3-phosphate <=> 1-Deoxy-D-xylulose 5-phosphate + CO2 (R05636, EC 2.2.1.7). Catalysed by 1-deoxy-D-xylulose-5-phosphate synthase: dxs (P4G45_03955).
2. 1-Deoxy-D-xylulose 5-phosphate <=> 2-C-Methyl-D-erythritol 4-phosphate. Reaction R05688.
3. 2-C-Methyl-D-erythritol 4-phosphate <=> 4-(Cytidine 5'-diphospho)-2-C-methyl-D-erythritol. 2-C-Methyl-D-erythritol 4-phosphate + CTP <=> 4-(Cytidine 5'-diphospho)-2-C-methyl-D-erythritol + Diphosphate (R05633, EC 2.7.7.60). Catalysed by 2-C-methyl-D-erythritol 4-phosphate cytidylyltransferase: ispD (P4G45_04830).
4. 4-(Cytidine 5'-diphospho)-2-C-methyl-D-erythritol <=> 2-Phospho-4-(cytidine 5'-diphospho)-2-C-methyl-D-erythritol. Reaction R05634.
5. 2-Phospho-4-(cytidine 5'-diphospho)-2-C-methyl-D-erythritol <=> 2-C-Methyl-D-erythritol 2,4-cyclodiphosphate. 2-Phospho-4-(cytidine 5'-diphospho)-2-C-methyl-D-erythritol <=> 2-C-Methyl-D-erythritol 2,4-cyclodiphosphate + CMP (R05637, EC 4.6.1.12). Catalysed by 2-C-methyl-D-erythritol 2,4-cyclodiphosphate synthase: ispF (P4G45_04835).
6. 2-C-Methyl-D-erythritol 2,4-cyclodiphosphate <=> 1-Hydroxy-2-methyl-2-butenyl 4-diphosphate. 2-C-Methyl-D-erythritol 2,4-cyclodiphosphate + 2 Reduced ferredoxin <=> 1-Hydroxy-2-methyl-2-butenyl 4-diphosphate + H2O + 2 Oxidized ferredoxin (R08689, EC 1.17.7.1). Catalysed by (E)-4-hydroxy-3-methylbut-2-enyl-diphosphate synthase: ispG (P4G45_11945). Alternatively: 1-Hydroxy-2-methyl-2-butenyl 4-diphosphate + H2O + Oxidized flavodoxin <=> 2-C-Methyl-D-erythritol 2,4-cyclodiphosphate + Reduced flavodoxin (R10859, EC 1.17.7.3). Catalysed by (E)-4-hydroxy-3-methylbut-2-enyl-diphosphate synthase: ispG.
7. 1-Hydroxy-2-methyl-2-butenyl 4-diphosphate <=> Isopentenyl diphosphate. Reaction R05884.
8. Isopentenyl diphosphate <=> Dimethylallyl diphosphate. Reaction R01123.

Reaction sequence 12 (genes listed for only part of it)
1. L-Valine <=> 3-Methyl-2-oxobutanoic acid. Reaction R01214 (P4G45_02335), as in step 5 of reaction sequence 1.
2. 3-Methyl-2-oxobutanoic acid <=> 2-Dehydropantoate. 5,10-Methylenetetrahydrofolate + 3-Methyl-2-oxobutanoic acid + H2O <=> Tetrahydrofolate + 2-Dehydropantoate (R01226, EC 2.1.2.11). Catalysed by 3-methyl-2-oxobutanoate hydroxymethyltransferase: panB (P4G45_00395).
3. 2-Dehydropantoate <=> (R)-Pantoate. Reaction R02472.
4. New starting compound: L-Aspartate <=> beta-Alanine. Reaction R00489.
5. (R)-Pantoate + beta-Alanine <=> Pantothenate. ATP + (R)-Pantoate + beta-Alanine <=> AMP + Diphosphate + Pantothenate (R02473, EC 6.3.2.1). Catalysed by pantoate--beta-alanine ligase: panC (P4G45_00390).

Reaction sequence 13 (genes listed for only part of it)
1. L-Aspartate <=> 4-Phospho-L-aspartate. Reaction R00480 (lysC), as in step 1 of reaction sequence 9.
2. 4-Phospho-L-aspartate <=> L-Aspartate 4-semialdehyde. Reaction R02291.
3. L-Aspartate 4-semialdehyde <=> L-Homoserine. Reaction R01773 or R01775.
4. L-Homoserine <=> O-Phospho-L-homoserine. ATP + L-Homoserine <=> ADP + O-Phospho-L-homoserine (R01771, EC 2.7.1.39). Catalysed by homoserine kinase: thrB (P4G45_07450).
5. O-Phospho-L-homoserine <=> L-Threonine. O-Phospho-L-homoserine + H2O <=> L-Threonine + Orthophosphate (R01466, EC 4.2.3.1). Catalysed by threonine synthase: thrC (P4G45_07445), thrC (P4G45_11425).

Further reactions
* 15-cis-Phytoene <=> all-trans-Phytofluene. 15-cis-Phytoene + Acceptor <=> all-trans-Phytofluene + Reduced acceptor (R09692, EC 1.3.99.28, 1.3.99.29, 1.3.99.31). Catalysed by phytoene desaturase: crtI (P4G45_08765).
* all-trans-Phytofluene <=> all-trans-zeta-Carotene. all-trans-Phytofluene + Acceptor <=> all-trans-zeta-Carotene + Reduced acceptor (R04787, EC 1.3.99.28, 1.3.99.29, 1.3.99.31). Catalysed by phytoene desaturase: crtI.
* all-trans-zeta-Carotene <=> all-trans-Neurosporene. all-trans-zeta-Carotene + Reduced acceptor + Oxygen <=> all-trans-Neurosporene + 2 H2O + Acceptor (R04798, EC 1.3.99.26, 1.3.99.28, 1.3.99.31). Catalysed by phytoene desaturase: crtI.
* all-trans-Neurosporene <=> Lycopene. all-trans-Neurosporene + Reduced acceptor + Oxygen <=> Lycopene + Acceptor + 2 H2O (R04800, EC 1.3.99.26, 1.3.99.31). Catalysed by phytoene desaturase: crtI.
* (1R,6R)-6-Hydroxy-2-succinylcyclohexa-2,4-diene-1-carboxylate <=> 2-Succinylbenzoate. 2-Succinylbenzoate + H2O <=> (1R,6R)-6-Hydroxy-2-succinylcyclohexa-2,4-diene-1-carboxylate (R04031, EC 4.2.1.113). Catalysed by o-succinylbenzoate synthase: menC (P4G45_05130).
* 2-Phosphoglycolate <=> Glycolate. 2-Phosphoglycolate + H2O <=> Glycolate + Orthophosphate (R01334, EC 3.1.3.18). Catalysed by phosphoglycolate phosphatase: P4G45_05520.
* Glycine <=> L-Serine. 5,10-Methylenetetrahydrofolate + Glycine + H2O <=> Tetrahydrofolate + L-Serine (R00945, EC 2.1.2.1). Catalysed by glycine hydroxymethyltransferase: glyA (P4G45_00210).
* Glycine <=> Ammonia. Glycine + Tetrahydrofolate + NAD+ <=> 5,10-Methylenetetrahydrofolate + Ammonia + CO2 + NADH + H+ (R01221, EC 1.4.1.27). Catalysed by glycine cleavage system P protein (glycine dehydrogenase) subunit 1: gcvPA (P4G45_13740); dihydrolipoyl dehydrogenase: lpdA (P4G45_00340); glycine cleavage system T protein (aminomethyltransferase): gcvT (P4G45_13725); glycine cleavage system H protein: gcvH (P4G45_13735).
* GTP <=> 2,5-Diamino-6-(5-phospho-D-ribosylamino)pyrimidin-4(3H)-one. GTP + 4 H2O <=> Formate + 2,5-Diamino-6-(5-phospho-D-ribosylamino)pyrimidin-4(3H)-one + 2 Orthophosphate (R00425, EC 3.5.4.25). Catalysed by GTP cyclohydrolase II: ribA (P4G45_09865); 3,4-dihydroxy 2-butanone 4-phosphate synthase / GTP cyclohydrolase II: ribB (P4G45_07860).
* 2,5-Diamino-6-(5-phospho-D-ribosylamino)pyrimidin-4(3H)-one <=> 5-Amino-6-(5'-phosphoribosylamino)uracil. 2,5-Diamino-6-(5-phospho-D-ribosylamino)pyrimidin-4(3H)-one + H2O <=> 5-Amino-6-(5'-phosphoribosylamino)uracil + Ammonia (R03459, EC 3.5.4.26). Catalysed by diaminohydroxyphosphoribosylaminopyrimidine deaminase / 5-amino-6-(5-phosphoribosylamino)uracil reductase: ribD (P4G45_12545).
* 5-Amino-6-(5'-phosphoribosylamino)uracil <=> 5-Amino-6-(5'-phospho-D-ribitylamino)uracil. 5-Amino-6-(5'-phospho-D-ribitylamino)uracil + NADP+ <=> 5-Amino-6-(5'-phosphoribosylamino)uracil + NADPH + H+ (R03458, EC 1.1.1.193). Catalysed by diaminohydroxyphosphoribosylaminopyrimidine deaminase / 5-amino-6-(5-phosphoribosylamino)uracil reductase: ribD.
* D-Ribulose 5-phosphate <=> L-3,4-Dihydroxybutan-2-one 4-phosphate. D-Ribulose 5-phosphate <=> L-3,4-Dihydroxybutan-2-one 4-phosphate + Formate (R07281, EC 4.1.99.12). Catalysed by 3,4-dihydroxy 2-butanone 4-phosphate synthase / GTP cyclohydrolase II: ribB.
* 5-Amino-6-(1-D-ribitylamino)uracil + L-3,4-Dihydroxybutan-2-one 4-phosphate <=> 6,7-Dimethyl-8-(D-ribityl)lumazine. 5-Amino-6-(1-D-ribitylamino)uracil + L-3,4-Dihydroxybutan-2-one 4-phosphate <=> 6,7-Dimethyl-8-(D-ribityl)lumazine + 2 H2O + Orthophosphate (R04457, EC 2.5.1.78). Catalysed by 6,7-dimethyl-8-ribityllumazine synthase: ribH (P4G45_03560).
* Demethylmenaquinol <=> Menaquinol. Demethylmenaquinol + S-Adenosyl-L-methionine <=> Menaquinol + S-Adenosyl-L-homocysteine (R09736, EC 2.1.1.163). Catalysed by demethylmenaquinone methyltransferase / 2-methoxy-6-polyprenyl-1,4-benzoquinol methylase: ubiE (P4G45_04910).
* 2-Methoxy-6-all-trans-polyprenyl-1,4-benzoquinol <=> 5-Methoxy-2-methyl-3-(all-trans-polyprenyl)benzene-1,4-diol. S-Adenosyl-L-methionine + 2-Methoxy-6-all-trans-polyprenyl-1,4-benzoquinol <=> S-Adenosyl-L-homocysteine + 5-Methoxy-2-methyl-3-(all-trans-polyprenyl)benzene-1,4-diol (R09737, EC 2.1.1.201). Catalysed by demethylmenaquinone methyltransferase / 2-methoxy-6-polyprenyl-1,4-benzoquinol methylase: ubiE.
* Anthraniloyl-CoA <=> 2-Methylquinolin-4-ol. Anthraniloyl-CoA + 2 Malonyl-CoA <=> 2-Methylquinolin-4-ol + 3 CO2 + 3 CoA (R12049, EC 2.3.1.-). Catalysed by acyl carrier protein: P4G45_16405.
* Indoleglycerol phosphate <=> Indole. Indoleglycerol phosphate <=> Indole + D-Glyceraldehyde 3-phosphate (R02340, EC 4.2.1.20). Catalysed by tryptophan synthase alpha chain: trpA (P4G45_01615).
* L-Methionine <=> S-Adenosyl-L-methionine. Orthophosphate + Diphosphate + S-Adenosyl-L-methionine <=> ATP + L-Methionine + H2O (R00177, EC 2.5.1.6). Catalysed by S-adenosylmethionine synthetase: metK (P4G45_13585).
* (S)-Malate <=> Oxaloacetate. (S)-Malate + NAD+ <=> Oxaloacetate + NADH + H+ (R00342, EC 1.1.1.37). Catalysed by malate dehydrogenase: mdh (P4G45_12135).

Name of this pathway: Biosynthesis of secondary metabolites - Edaphobacter paludis
KEGG pathway epl01110
Class: Pathway map
